Cardiolipin Biosynthesis CL(i-13:0/i-18:0/20:0/25:0) (SMP0462617)

Organism: Homo sapiens
Category: Metabolite Pathway / Metabolic

Description:
Cardiolipin (CL) is an important component of the inner mitochondrial membrane where it constitutes about 20% of the total lipid composition. It is essential for the optimal function of numerous enzymes that are involved in mitochondrial energy metabolism (Wikipedia). Cardiolipin biosynthesis occurs mainly in the mitochondria, but there also exists an alternative synthesis route for CDP-diacylglycerol that takes place in the endoplasmic reticulum. This second route may supplement this pathway. All membrane-localized enzymes are coloured dark green in the image. First, dihydroxyacetone phosphate (or glycerone phosphate) from glycolysis is used by the cytosolic enzyme glycerol-3-phosphate dehydrogenase [NAD(+)] to synthesize sn-glycerol 3-phosphate. Second, the mitochondrial outer membrane enzyme glycerol-3-phosphate acyltransferase esterifies an acyl-group to the sn-1 position of sn-glycerol 3-phosphate to form 1-acyl-sn-glycerol 3-phosphate (lysophosphatidic acid or LPA). Third, the enzyme 1-acyl-sn-glycerol-3-phosphate acyltransferase converts LPA into phosphatidic acid (PA or 1,2-diacyl-sn-glycerol 3-phosphate) by esterifying an acyl-group to the sn-2 position of the glycerol backbone. PA is then transferred to the inner mitochondrial membrane to continue cardiolipin synthesis. Fourth, magnesium-dependent phosphatidate cytidylyltransferase catalyzes the conversion of PA into CDP-diacylglycerol. Fifth, CDP-diacylglycerol--glycerol-3-phosphate 3-phosphatidyltransferase synthesizes phosphatidylglycerophosphate (PGP). Sixth, phosphatidylglycerophosphatase and protein-tyrosine phosphatase dephosphorylates PGP to form phosphatidylglycerol (PG). Last, cardiolipin synthase catalyzes the synthesis of cardiolipin by transferring a phosphatidyl group from a second CDP-diacylglycerol to PG. It requires a divalent metal cation cofactor.

References:
PMID 16678169, PMID 21173190, PMID 22409430, PMID 18238778, PMID 24549054, PMID 7772607, PMID 14702039, PMID 17974005